SRR9274774.asm1 (Gibbons-Lab/2021_microbiome_course_data): Threonine and Lysine Metabolism
Organism: an organism or community that the file does not name
16 reactions and 19 genes.
The model file names no subsystems; reactions are grouped by the subsystem or pathway that their identifiers have in BiGG, VMH, KEGG or MetaCyc, so a group may be only a fragment of its pathway.

reaction | equation | compartment | EC | gene rule | PMID
ASPK: Aspartate kinase | L-Aspartate + ATP <-> 4-Phospho-L-aspartate + ADP | cytosol | 2.7.2.4 | k141_11_35 or k141_52_34 | -
ASAD: Aspartate-semialdehyde dehydrogenase | L-Aspartate 4-semialdehyde + NADP+ + Phosphate <-> 4-Phospho-L-aspartate + H+ + NADPH | cytosol | 1.2.1.11 | k141_11_37 | -
ATHRDHr: L-allo-threonine dehydrogenase | L-Allo-threonine + NADP+ <-> L-2-Amino-3-oxobutanoate + H+ + NADPH | cytosol | 1.1.1.381 | - | -
HSDy: Homoserine dehydrogenase (NADPH) | L-Homoserine + NADP+ <-> L-Aspartate 4-semialdehyde + H+ + NADPH | cytosol | 1.1.1.3 | k141_11_35 or k141_39_23 | -
DHDPS: Dihydrodipicolinate synthase | L-Aspartate 4-semialdehyde + Pyruvate -> 2,3-Dihydrodipicolinate + 2 H2O + H+ | cytosol | - | k141_52_8 | -
DHDPRy: Dihydrodipicolinate reductase (NADPH) | 2,3-Dihydrodipicolinate + H+ + NADPH -> NADP+ + 2,3,4,5-Tetrahydrodipicolinate | cytosol | 1.3.1.26 | k141_52_14 | -
THDPS: Tetrahydrodipicolinate succinylase | H2O + Succinyl-CoA + 2,3,4,5-Tetrahydrodipicolinate -> CoA + N-Succinyl-2-L-amino-6-oxoheptanedioate | cytosol | 2.3.1.117 | k141_35_207 | -
SDPTA: Succinyldiaminopimelate transaminase | 2-Oxoglutarate + N-Succinyl-LL-2,6-diaminoheptanedioate <-> L-Glutamate + N-Succinyl-2-L-amino-6-oxoheptanedioate | cytosol | 2.6.1.17 | k141_24_51 or k141_35_47 or k141_55_31 or k141_57_60 | -
HSK: Homoserine kinase | ATP + L-Homoserine -> ADP + H+ + O-Phospho-L-homoserine | cytosol | 2.7.1.39 | k141_39_22 | -
THRS: Threonine synthase | H2O + O-Phospho-L-homoserine -> Phosphate + L-Threonine | cytosol | 4.2.3.1 | k141_57_79 | -
THRA: Threonine aldolase | L-Threonine -> Acetaldehyde + Glycine | cytosol | 4.1.2.48, 4.1.2.5 | k141_35_272 or k141_57_80 | -
PTHRpp: Phospho-L-threonine phosphatase (periplasmic) | H2O + L-Threonine O-3-phosphate -> Phosphate + L-Threonine | periplasm | 3.1.3 | k141_50_30 | -
SDPDS: Succinyl-diaminopimelate desuccinylase | H2O + N-Succinyl-LL-2,6-diaminoheptanedioate -> LL-2,6-Diaminoheptanedioate + Succinate | cytosol | 3.5.1.18 | k141_55_25 | -
DAPE: Diaminopimelate epimerase | LL-2,6-Diaminoheptanedioate <-> Meso-2,6-Diaminoheptanedioate | cytosol | 5.1.1.7 | k141_36_6 | -
DAPDC: Diaminopimelate decarboxylase | Meso-2,6-Diaminoheptanedioate + H+ -> CO2 + L-Lysine | cytosol | 4.1.1.20 | k141_39_24 | -
THRA2: L-allo-Threonine Aldolase | L-Allo-threonine -> Acetaldehyde + Glycine | cytosol | - | k141_57_80 | -